Polycyclic aromatic hydrocarbon degradation - Pantoea vagans FDAARGOS_160
KEGG pathway pagg00624
Organism: Pantoea vagans FDAARGOS_160 (Prokaryotes > Bacteria > Enterobacteria > Pantoea)
Derived from the reference map by orthology, which does not show that the pathway is active here.
Class: Metabolism > Xenobiotics biodegradation and metabolism

## Reactions
  4,5-Dihydroxyphthalate => 3,4-Dihydroxybenzoate. 4,5-Dihydroxyphthalate <=> 3,4-Dihydroxybenzoate + CO2 (R01635, EC 4.1.1.55). Catalysed by 4,5-dihydroxyphthalate decarboxylase: AL522_09720.
  4-Hydroxyphthalate => 3-Hydroxybenzoate. 4-Hydroxyphthalate <=> 3-Hydroxybenzoate + CO2 (R05375, EC 4.1.1.55). Catalysed by 4,5-dihydroxyphthalate decarboxylase: AL522_09720.
